# Biosynthesis of cofactors - Burkholderia savannae (part 1 of 2)
KEGG pathway bsav01240
Organism: Burkholderia savannae (Prokaryotes > Bacteria > Betaproteobacteria > Burkholderia)
Derived from the reference map by orthology, which does not show that the pathway is active here.
Class: Pathway map

## Heme biosynthesis, plants and bacteria, glutamate => heme (module M00121, complete in this genome)
1) L-Glutamate => L-Glutamyl-tRNA(Glu). tRNA(Glu) + L-Glutamate + ATP <=> L-Glutamyl-tRNA(Glu) + Diphosphate + AMP (R05578, EC 6.1.1.17). Catalysed by glutamyl-tRNA synthetase: WS86_07480.
2) L-Glutamyl-tRNA(Glu) => (S)-4-Amino-5-oxopentanoate. L-Glutamyl-tRNA(Glu) + NADPH + H+ <=> (S)-4-Amino-5-oxopentanoate + tRNA(Glu) + NADP+ (R04109, EC 1.2.1.70). Catalysed by glutamyl-tRNA reductase: WS86_02825.
3) (S)-4-Amino-5-oxopentanoate => 5-Aminolevulinate. 5-Aminolevulinate <=> (S)-4-Amino-5-oxopentanoate (R02272, EC 5.4.3.8). Catalysed by glutamate-1-semialdehyde 2,1-aminomutase: WS86_05160, WS86_19470.
4) 5-Aminolevulinate => Porphobilinogen. 2 5-Aminolevulinate <=> Porphobilinogen + 2 H2O (R00036, EC 4.2.1.24). Catalysed by porphobilinogen synthase: WS86_02240.
5) Porphobilinogen => Hydroxymethylbilane. 4 Porphobilinogen + H2O <=> Hydroxymethylbilane + 4 Ammonia (R00084, EC 2.5.1.61). Catalysed by hydroxymethylbilane synthase: WS86_13940.
6) Hydroxymethylbilane => Uroporphyrinogen III. Hydroxymethylbilane <=> Uroporphyrinogen III + H2O (R03165, EC 4.2.1.75). Catalysed by uroporphyrinogen III methyltransferase / synthase: WS86_13935.
7) Uroporphyrinogen III => Coproporphyrinogen III. Uroporphyrinogen III <=> Coproporphyrinogen III + 4 CO2 (R03197, EC 4.1.1.37). Catalysed by uroporphyrinogen decarboxylase: WS86_01025.
8) Coproporphyrinogen III => Protoporphyrinogen IX. Coproporphyrinogen III + Oxygen <=> Protoporphyrinogen IX + 2 CO2 + 2 H2O (R03220, EC 1.3.3.3). Catalysed by coproporphyrinogen III oxidase: WS86_13010. Alternatively: Coproporphyrinogen III + 2 S-Adenosyl-L-methionine <=> Protoporphyrinogen IX + 2 CO2 + 2 L-Methionine + 2 5'-Deoxyadenosine (R06895, EC 1.3.98.3). Catalysed by oxygen-independent coproporphyrinogen III oxidase: WS86_05035, WS86_06670.
9) Protoporphyrinogen IX => Protoporphyrin. Protoporphyrinogen IX + 3 Oxygen <=> Protoporphyrin + 3 Hydrogen peroxide (R03222, EC 1.3.3.4). Catalysed by protoporphyrinogen/coproporphyrinogen III oxidase: WS86_25535. Alternatively: Protoporphyrinogen IX + 3 Acceptor <=> Protoporphyrin + 3 Reduced acceptor (R12605, EC 1.3.99.-). Catalysed by protoporphyrinogen IX oxidase: WS86_03570.
10) Protoporphyrin => Heme. Protoporphyrin + Fe2+ <=> Heme + 2 H+ (R00310, EC 4.98.1.1). Catalysed by protoporphyrin/coproporphyrin ferrochelatase: WS86_04080.

## Cobalamin biosynthesis, cobyrinate a,c-diamide => cobalamin (module M00122, complete in this genome)
1) Cob(II)yrinate a,c diamide => Adenosyl cobyrinate a,c diamide. 2 ATP + 2 Cob(II)yrinate a,c diamide + [Reduced NADPH---hemoprotein reductase] <=> 2 Triphosphate + 2 Adenosyl cobyrinate a,c diamide + [Oxidized NADPH---hemoprotein reductase] (R12184, EC 2.5.1.17). Catalysed by cob(I)alamin adenosyltransferase: WS86_04025; cob(I)alamin adenosyltransferase: WS86_09725.
2) Adenosyl cobyrinate a,c diamide => Adenosyl cobyrinate hexaamide. Adenosyl cobyrinate a,c diamide + 4 L-Glutamine + 4 ATP + 4 H2O <=> Adenosyl cobyrinate hexaamide + 4 L-Glutamate + 4 Orthophosphate + 4 ADP (R05225, EC 6.3.5.10). Catalysed by adenosylcobyric acid synthase: WS86_14080.
3) Adenosyl cobyrinate hexaamide => Adenosyl cobinamide. ATP + Adenosyl cobyrinate hexaamide + (R)-1-Aminopropan-2-ol <=> ADP + Orthophosphate + Adenosyl cobinamide (R07302, EC 6.3.1.10). Catalysed by cobalamin biosynthesis protein CobC: WS86_14095; adenosylcobinamide-phosphate synthase: WS86_05915, WS86_14090.
4) Adenosyl cobinamide => Adenosyl cobinamide phosphate. Adenosyl cobinamide + ATP <=> Adenosyl cobinamide phosphate + ADP (R05221, EC 2.7.1.156). Catalysed by adenosylcobinamide kinase / adenosylcobinamide-phosphate guanylyltransferase: WS86_14085. Alternatively: Adenosyl cobinamide + GTP <=> Adenosyl cobinamide phosphate + GDP (R06558, EC 2.7.1.156). Catalysed by adenosylcobinamide kinase / adenosylcobinamide-phosphate guanylyltransferase: WS86_14085.
Alternative to steps 3-4: Adenosyl cobyrinate hexaamide => Adenosyl cobinamide phosphate. Adenosyl cobyrinate hexaamide + D-1-Aminopropan-2-ol O-phosphate + ATP <=> Adenosyl cobinamide phosphate + ADP + Orthophosphate (R06529, EC 6.3.1.10). Catalysed by cobalamin biosynthesis protein CobC: WS86_14095; adenosylcobinamide-phosphate synthase: WS86_05915, WS86_14090.
5) Adenosyl cobinamide phosphate => Adenosine-GDP-cobinamide. Adenosyl cobinamide phosphate + GTP <=> Adenosine-GDP-cobinamide + Diphosphate (R05222, EC 2.7.7.62). Catalysed by adenosylcobinamide kinase / adenosylcobinamide-phosphate guanylyltransferase: WS86_14085.
6) New starting compound: Dimethylbenzimidazole => N1-(5-Phospho-alpha-D-ribosyl)-5,6-dimethylbenzimidazole. Nicotinate D-ribonucleotide + Dimethylbenzimidazole <=> Nicotinate + N1-(5-Phospho-alpha-D-ribosyl)-5,6-dimethylbenzimidazole + H+ (R04148, EC 2.4.2.21). Catalysed by nicotinate-nucleotide--dimethylbenzimidazole phosphoribosyltransferase: WS86_14115.
7) N1-(5-Phospho-alpha-D-ribosyl)-5,6-dimethylbenzimidazole => alpha-Ribazole. N1-(5-Phospho-alpha-D-ribosyl)-5,6-dimethylbenzimidazole + H2O <=> alpha-Ribazole + Orthophosphate (R04594, EC 3.1.3.73). Catalysed by alpha-ribazole phosphatase: WS86_14105.
8) Adenosine-GDP-cobinamide + alpha-Ribazole => Cobamide coenzyme. Cobamide coenzyme + GMP <=> Adenosine-GDP-cobinamide + alpha-Ribazole (R05223, EC 2.7.8.26). Catalysed by adenosylcobinamide-GDP ribazoletransferase: WS86_14110.

## Ubiquinone biosynthesis, prokaryotes, chorismate (+ polyprenyl-PP) => ubiquinol (module M00117, complete in this genome)
1) Chorismate <=> 4-Hydroxybenzoate. 4-Hydroxybenzoate + Pyruvate <=> Chorismate (R01302, EC 4.1.3.40). Catalysed by chorismate lyase: WS86_13310.
2) 4-Hydroxybenzoate + all-trans-Polyprenyl diphosphate => 4-Hydroxy-3-polyprenylbenzoate. all-trans-Polyprenyl diphosphate + 4-Hydroxybenzoate <=> 4-Hydroxy-3-polyprenylbenzoate + Diphosphate (R05000, EC 2.5.1.39). Catalysed by 4-hydroxybenzoate polyprenyltransferase: WS86_03945.
3) 4-Hydroxy-3-polyprenylbenzoate => 2-Polyprenylphenol. 2-Polyprenylphenol + CO2 <=> 4-Hydroxy-3-polyprenylbenzoate (R04985, EC 4.1.1.98). Catalysed by 4-hydroxy-3-polyprenylbenzoate decarboxylase: WS86_05120; flavin prenyltransferase: WS86_02805.
4) 2-Polyprenylphenol => 2-Polyprenyl-6-hydroxyphenol. 2-Polyprenylphenol + NADPH + H+ + Oxygen <=> 2-Polyprenyl-6-hydroxyphenol + NADP+ + H2O (R08768, EC 1.14.13.240). Catalysed by 2-polyprenylphenol 6-hydroxylase: WS86_02905.
5) 2-Polyprenyl-6-hydroxyphenol => 2-Polyprenyl-6-methoxyphenol. 2-Polyprenyl-6-hydroxyphenol + S-Adenosyl-L-methionine <=> 2-Polyprenyl-6-methoxyphenol + S-Adenosyl-L-homocysteine (R08769, EC 2.1.1.222). Catalysed by 2-polyprenyl-6-hydroxyphenyl methylase / 3-demethylubiquinone-9 3-methyltransferase: WS86_05730.
6) 2-Polyprenyl-6-methoxyphenol => 2-Methoxy-6-all-trans-polyprenyl-1,4-benzoquinol. 2-Polyprenyl-6-methoxyphenol + Oxygen <=> 2-Methoxy-6-all-trans-polyprenyl-1,4-benzoquinol + H2O (R12658, EC 1.14.13.-). Catalysed by 2-octaprenyl-6-methoxyphenol hydroxylase: WS86_03755.
7) 2-Methoxy-6-all-trans-polyprenyl-1,4-benzoquinol => 5-Methoxy-2-methyl-3-(all-trans-polyprenyl)benzene-1,4-diol. S-Adenosyl-L-methionine + 2-Methoxy-6-all-trans-polyprenyl-1,4-benzoquinol <=> S-Adenosyl-L-homocysteine + 5-Methoxy-2-methyl-3-(all-trans-polyprenyl)benzene-1,4-diol (R09737, EC 2.1.1.201). Catalysed by demethylmenaquinone methyltransferase / 2-methoxy-6-polyprenyl-1,4-benzoquinol methylase: WS86_15810.
8) 5-Methoxy-2-methyl-3-(all-trans-polyprenyl)benzene-1,4-diol => 3-Demethylubiquinol. 5-Methoxy-2-methyl-3-(all-trans-polyprenyl)benzene-1,4-diol + Reduced acceptor + Oxygen <=> 3-Demethylubiquinol + Acceptor + H2O (R12067, EC 1.14.99.60). Catalysed by 3-demethoxyubiquinol 3-hydroxylase: WS86_03045.
9) 3-Demethylubiquinol => Ubiquinol. S-Adenosyl-L-methionine + 3-Demethylubiquinol <=> S-Adenosyl-L-homocysteine + Ubiquinol (R12657, EC 2.1.1.64). Catalysed by 2-polyprenyl-6-hydroxyphenyl methylase / 3-demethylubiquinone-9 3-methyltransferase: WS86_05730.

## Tetrahydrofolate biosynthesis, GTP => THF (module M00126, complete in this genome)
1) GTP => Formamidopyrimidine nucleoside triphosphate. GTP + H2O <=> Formamidopyrimidine nucleoside triphosphate (R00428, EC 3.5.4.16). Catalysed by GTP cyclohydrolase IA: WS86_30705; GTP cyclohydrolase IB: WS86_27915.
2) Formamidopyrimidine nucleoside triphosphate => 2,5-Diaminopyrimidine nucleoside triphosphate. Formamidopyrimidine nucleoside triphosphate + H2O <=> 2,5-Diaminopyrimidine nucleoside triphosphate + Formate (R05046, EC 3.5.4.16). Catalysed by GTP cyclohydrolase IA: WS86_30705; GTP cyclohydrolase IB: WS86_27915.
3) 2,5-Diaminopyrimidine nucleoside triphosphate <=> 2,5-Diamino-6-(5'-triphosphoryl-3',4'-trihydroxy-2'-oxopentyl)-amino-4-oxopyrimidine (R05048, EC 3.5.4.16). Catalysed by GTP cyclohydrolase IA: WS86_30705; GTP cyclohydrolase IB: WS86_27915.
4) 2,5-Diamino-6-(5'-triphosphoryl-3',4'-trihydroxy-2'-oxopentyl)-amino-4-oxopyrimidine => 7,8-Dihydroneopterin 3'-triphosphate. 7,8-Dihydroneopterin 3'-triphosphate + H2O <=> 2,5-Diamino-6-(5'-triphosphoryl-3',4'-trihydroxy-2'-oxopentyl)-amino-4-oxopyrimidine (R04639, EC 3.5.4.16). Catalysed by GTP cyclohydrolase IA: WS86_30705; GTP cyclohydrolase IB: WS86_27915.
5) 7,8-Dihydroneopterin 3'-triphosphate => Dihydroneopterin phosphate. 7,8-Dihydroneopterin 3'-triphosphate + H2O <=> Dihydroneopterin phosphate + Diphosphate (R04638, EC 3.6.1.67). Catalysed by dihydroneopterin triphosphate diphosphatase: WS86_15770.
6) Dihydroneopterin phosphate => 7,8-Dihydroneopterin. Reaction R04621. No gene is listed for this step.
Alternative to steps 5-6: 7,8-Dihydroneopterin 3'-triphosphate => 7,8-Dihydroneopterin. 7,8-Dihydroneopterin 3'-triphosphate + 3 H2O <=> 7,8-Dihydroneopterin + 3 Orthophosphate (R04620, EC 3.1.3.1). Catalysed by alkaline phosphatase: WS86_17085, WS86_17090.
7) 7,8-Dihydroneopterin => 6-(Hydroxymethyl)-7,8-dihydropterin. 7,8-Dihydroneopterin <=> Glycolaldehyde + 6-(Hydroxymethyl)-7,8-dihydropterin (R03504, EC 4.1.2.25). Catalysed by 7,8-dihydroneopterin aldolase/epimerase/oxygenase: WS86_17500, WS86_26095.
8) 6-(Hydroxymethyl)-7,8-dihydropterin => 6-Hydroxymethyl-7,8-dihydropterin diphosphate. ATP + 6-(Hydroxymethyl)-7,8-dihydropterin <=> AMP + 6-Hydroxymethyl-7,8-dihydropterin diphosphate (R03503, EC 2.7.6.3). Catalysed by 2-amino-4-hydroxy-6-hydroxymethyldihydropteridine diphosphokinase: WS86_04130.
9) From the product of step 7: 6-(Hydroxymethyl)-7,8-dihydropterin => Dihydropteroate. 6-(Hydroxymethyl)-7,8-dihydropterin + 4-Aminobenzoate <=> Dihydropteroate + H2O (R03066, EC 2.5.1.15). Catalysed by dihydropteroate synthase: WS86_11895.
10) From the product of step 8: 6-Hydroxymethyl-7,8-dihydropterin diphosphate => Dihydropteroate. 6-Hydroxymethyl-7,8-dihydropterin diphosphate + 4-Aminobenzoate <=> Diphosphate + Dihydropteroate (R03067, EC 2.5.1.15). Catalysed by dihydropteroate synthase: WS86_11895.
11) Dihydropteroate => Dihydrofolate. ATP + Dihydropteroate + L-Glutamate <=> ADP + Orthophosphate + Dihydrofolate (R02237, EC 6.3.2.12, 6.3.2.17). Catalysed by dihydrofolate synthase / folylpolyglutamate synthase: WS86_27375.
12) Dihydrofolate <=> Tetrahydrofolate. Tetrahydrofolate + NAD+ <=> Dihydrofolate + NADH + H+ (R00936, EC 1.5.1.3). Catalysed by dihydrofolate reductase: WS86_05955. Alternatively: Tetrahydrofolate + NADP+ <=> Dihydrofolate + NADPH + H+ (R00939, EC 1.5.1.3). Catalysed by dihydrofolate reductase: WS86_05955.

## NAD biosynthesis, aspartate => quinolinate => NAD (module M00115, complete in this genome)
1) L-Aspartate => Iminoaspartate. L-Aspartate + Oxygen <=> Iminoaspartate + Hydrogen peroxide (R00481, EC 1.4.3.16). Catalysed by L-aspartate oxidase: WS86_14370. Alternatively: L-Aspartate + NAD+ <=> Iminoaspartate + NADH + H+ (R07410, EC 1.4.1.21). Catalysed by aspartate dehydrogenase: WS86_23270. Alternatively: L-Aspartate + NADP+ <=> Iminoaspartate + NADPH + H+ (R07407, EC 1.4.1.21). Catalysed by aspartate dehydrogenase: WS86_23270.
2) Iminoaspartate => Quinolinate. Quinolinate + 2 H2O + Orthophosphate <=> Iminoaspartate + Glycerone phosphate (R04292, EC 2.5.1.72). Catalysed by quinolinate synthase: WS86_14380.
3) Quinolinate => Nicotinate D-ribonucleotide. Nicotinate D-ribonucleotide + Diphosphate + CO2 <=> Quinolinate + 5-Phospho-alpha-D-ribose 1-diphosphate (R03348, EC 2.4.2.19). Catalysed by nicotinate-nucleotide pyrophosphorylase (carboxylating): WS86_14375.
4) Nicotinate D-ribonucleotide => Deamino-NAD+. ATP + Nicotinate D-ribonucleotide <=> Diphosphate + Deamino-NAD+ (R03005, EC 2.7.7.18). Catalysed by nicotinate-nucleotide adenylyltransferase: WS86_13015.
5) Deamino-NAD+ => NAD+. ATP + Deamino-NAD+ + Ammonia <=> AMP + Diphosphate + NAD+ (R00189, EC 6.3.1.5). Catalysed by NAD+ synthase: WS86_26550. Alternatively: ATP + Deamino-NAD+ + L-Glutamine + H2O <=> AMP + Diphosphate + NAD+ + L-Glutamate (R00257, EC 6.3.5.1). Catalysed by NAD+ synthase (glutamine-hydrolysing): WS86_13890, nadE (WS86_18490).

## Ubiquinone biosynthesis, O2-independent, prokaryotes, chorismate (+ polyprenyl-PP) => ubiquinol (module M00989, complete in this genome)
1) Chorismate <=> 4-Hydroxybenzoate. Reaction R01302 (WS86_13310), as in step 1 of module M00117.
2) 4-Hydroxybenzoate + all-trans-Polyprenyl diphosphate => 4-Hydroxy-3-polyprenylbenzoate. Reaction R05000 (WS86_03945), as in step 2 of module M00117.
3) 4-Hydroxy-3-polyprenylbenzoate => 2-Polyprenylphenol. Reaction R04985 (WS86_05120, WS86_02805), as in step 3 of module M00117.
4) 2-Polyprenylphenol => 2-Polyprenyl-6-hydroxyphenol. 2-Polyprenylphenol + Prephenate + Acceptor <=> 2-Polyprenyl-6-hydroxyphenol + Phenylpyruvate + CO2 + Reduced acceptor (R13439, EC 1.97.1.15). Catalysed by 2-(all-trans-polyprenyl)phenol 6-hydroxylase (prephenate) UbiU: WS86_06690; 2-(all-trans-polyprenyl)phenol 6-hydroxylase (prephenate) UbiV: WS86_06695.
5) 2-Polyprenyl-6-hydroxyphenol => 2-Polyprenyl-6-methoxyphenol. Reaction R08769 (WS86_05730), as in step 5 of module M00117.
6) 2-Polyprenyl-6-methoxyphenol => 2-Methoxy-6-all-trans-polyprenyl-1,4-benzoquinol. 2-Polyprenyl-6-methoxyphenol + Prephenate + Acceptor <=> 2-Methoxy-6-all-trans-polyprenyl-1,4-benzoquinol + Phenylpyruvate + CO2 + Reduced acceptor (R13440, EC 1.97.1.15). Catalysed by 2-(all-trans-polyprenyl)phenol 6-hydroxylase (prephenate) UbiU: WS86_06690; 2-(all-trans-polyprenyl)phenol 6-hydroxylase (prephenate) UbiV: WS86_06695.
7) 2-Methoxy-6-all-trans-polyprenyl-1,4-benzoquinol => 5-Methoxy-2-methyl-3-(all-trans-polyprenyl)benzene-1,4-diol. Reaction R09737 (WS86_15810), as in step 7 of module M00117.
8) 5-Methoxy-2-methyl-3-(all-trans-polyprenyl)benzene-1,4-diol => 3-Demethylubiquinol. 5-Methoxy-2-methyl-3-(all-trans-polyprenyl)benzene-1,4-diol + Prephenate + Acceptor <=> 3-Demethylubiquinol + Phenylpyruvate + CO2 + Reduced acceptor (R13441, EC 1.97.1.15). Catalysed by 2-(all-trans-polyprenyl)phenol 6-hydroxylase (prephenate) UbiU: WS86_06690; 2-(all-trans-polyprenyl)phenol 6-hydroxylase (prephenate) UbiV: WS86_06695.
9) 3-Demethylubiquinol => Ubiquinol. Reaction R12657 (WS86_05730), as in step 9 of module M00117.

## Pyrimidine ribonucleotide biosynthesis, UMP => UDP/UTP,CDP/CTP (module M00052, complete in this genome)
1) UMP <=> UDP. ATP + UMP <=> ADP + UDP (R00158, EC 2.7.4.22). Catalysed by uridylate kinase: WS86_07710.
2) UDP <=> UTP. ATP + UDP <=> ADP + UTP (R00156, EC 2.7.4.6). Catalysed by nucleoside-diphosphate kinase: WS86_08725.
3) UTP => CTP. ATP + UTP + Ammonia <=> ADP + Orthophosphate + CTP (R00571, EC 6.3.4.2). Catalysed by CTP synthase: pyrG (WS86_07210). Alternatively: ATP + UTP + L-Glutamine + H2O <=> ADP + Orthophosphate + CTP + L-Glutamate (R00573, EC 6.3.4.2). Catalysed by CTP synthase: pyrG.
4) CTP <=> CDP. ATP + CDP <=> ADP + CTP (R00570, EC 2.7.4.6). Catalysed by nucleoside-diphosphate kinase: WS86_08725.

## Pantothenate biosynthesis, valine/L-aspartate => pantothenate (module M00119, complete in this genome)
1) L-Valine <=> 3-Methyl-2-oxobutanoic acid. L-Valine + 2-Oxoglutarate <=> 3-Methyl-2-oxobutanoic acid + L-Glutamate (R01214, EC 2.6.1.42). Catalysed by branched-chain amino acid aminotransferase: WS86_15010, WS86_28150.
2) 3-Methyl-2-oxobutanoic acid => 2-Dehydropantoate. 5,10-Methylenetetrahydrofolate + 3-Methyl-2-oxobutanoic acid + H2O <=> Tetrahydrofolate + 2-Dehydropantoate (R01226, EC 2.1.2.11). Catalysed by 3-methyl-2-oxobutanoate hydroxymethyltransferase: panB (WS86_04120).
3) 2-Dehydropantoate => (R)-Pantoate. (R)-Pantoate + NADP+ <=> 2-Dehydropantoate + NADPH + H+ (R02472, EC 1.1.1.169). Catalysed by 2-dehydropantoate 2-reductase: WS86_08140, WS86_14530, WS86_14750.
4) New starting compound: L-Aspartate => beta-Alanine. L-Aspartate <=> beta-Alanine + CO2 (R00489, EC 4.1.1.11). Catalysed by aspartate 1-decarboxylase: WS86_14065.
5) (R)-Pantoate + beta-Alanine => Pantothenate. ATP + (R)-Pantoate + beta-Alanine <=> AMP + Diphosphate + Pantothenate (R02473, EC 6.3.2.1). Catalysed by pantoate--beta-alanine ligase: WS86_14060.

## Coenzyme A biosynthesis, pantothenate => CoA (module M00120, complete in this genome)
1) Pantothenate => D-4'-Phosphopantothenate. ATP + Pantothenate <=> ADP + D-4'-Phosphopantothenate (R03018, EC 2.7.1.33). Catalysed by type III pantothenate kinase: WS86_16905.
2) D-4'-Phosphopantothenate => (R)-4'-Phosphopantothenoyl-L-cysteine. CTP + D-4'-Phosphopantothenate + L-Cysteine <=> CMP + Diphosphate + (R)-4'-Phosphopantothenoyl-L-cysteine (R04231, EC 6.3.2.5). Catalysed by phosphopantothenoylcysteine decarboxylase / phosphopantothenate---cysteine ligase: WS86_14420.
3) (R)-4'-Phosphopantothenoyl-L-cysteine => Pantetheine 4'-phosphate. (R)-4'-Phosphopantothenoyl-L-cysteine <=> Pantetheine 4'-phosphate + CO2 (R03269, EC 4.1.1.36). Catalysed by phosphopantothenoylcysteine decarboxylase / phosphopantothenate---cysteine ligase: WS86_14420.
4) Pantetheine 4'-phosphate => Dephospho-CoA. ATP + Pantetheine 4'-phosphate <=> Diphosphate + Dephospho-CoA (R03035, EC 2.7.7.3). Catalysed by pantetheine-phosphate adenylyltransferase: WS86_16280.
5) Dephospho-CoA => CoA. ATP + Dephospho-CoA <=> ADP + CoA (R00130, EC 2.7.1.24). Catalysed by dephospho-CoA kinase: WS86_03170.

## Biotin biosynthesis, pimeloyl-ACP/CoA => biotin (module M00123, complete in this genome)
1) Pimeloyl-[acyl-carrier protein] => 8-Amino-7-oxononanoate. Pimeloyl-[acyl-carrier protein] + L-Alanine <=> 8-Amino-7-oxononanoate + Acyl-carrier protein + CO2 (R10124, EC 2.3.1.47). Catalysed by 8-amino-7-oxononanoate synthase: WS86_04265, WS86_17060.
2) New starting compound: Pimeloyl-CoA => 8-Amino-7-oxononanoate. Pimeloyl-CoA + L-Alanine <=> 8-Amino-7-oxononanoate + CoA + CO2 (R03210, EC 2.3.1.47). Catalysed by 8-amino-7-oxononanoate synthase: WS86_04265, WS86_17060.
3) 8-Amino-7-oxononanoate => 7,8-Diaminononanoate. S-Adenosyl-L-methionine + 8-Amino-7-oxononanoate <=> S-Adenosyl-4-methylthio-2-oxobutanoate + 7,8-Diaminononanoate (R03231, EC 2.6.1.62). Catalysed by adenosylmethionine---8-amino-7-oxononanoate aminotransferase: WS86_17055.
4) 7,8-Diaminononanoate => Dethiobiotin. ATP + 7,8-Diaminononanoate + CO2 <=> ADP + Orthophosphate + Dethiobiotin (R03182, EC 6.3.3.3). Catalysed by dethiobiotin synthetase: WS86_17065.
5) Dethiobiotin => Biotin. Dethiobiotin + Sulfur donor + 2 S-Adenosyl-L-methionine + 2 e- + 2 H+ <=> Biotin + 2 L-Methionine + 2 5'-Deoxyadenosine (R01078, EC 2.8.1.6). Catalysed by biotin synthase: WS86_17070.

## Molybdenum cofactor biosynthesis, GTP => molybdenum cofactor (module M00880, complete in this genome)
1) GTP => (8S)-3',8-Cyclo-7,8-dihydroguanosine 5'-triphosphate. GTP + S-Adenosyl-L-methionine + Reduced acceptor <=> (8S)-3',8-Cyclo-7,8-dihydroguanosine 5'-triphosphate + 5'-Deoxyadenosine + L-Methionine + Acceptor (R09394, EC 4.1.99.22). Catalysed by GTP 3',8-cyclase: WS86_06120, WS86_07425.
2) (8S)-3',8-Cyclo-7,8-dihydroguanosine 5'-triphosphate => Precursor Z. (8S)-3',8-Cyclo-7,8-dihydroguanosine 5'-triphosphate + H2O <=> Precursor Z + Diphosphate (R11372, EC 4.6.1.17). Catalysed by cyclic pyranopterin monophosphate synthase: moaC (WS86_15050).
3) Precursor Z => Molybdopterin. Precursor Z + 2 Thiocarboxy-[sulfur-carrier protein] <=> Molybdopterin + 2 Sulfur-carrier protein (R09395, EC 2.8.1.12). Catalysed by molybdopterin synthase catalytic subunit: WS86_08585.
4) Molybdopterin => Adenylated molybdopterin. ATP + Molybdopterin <=> Diphosphate + Adenylated molybdopterin (R09726, EC 2.7.7.75). Catalysed by molybdopterin adenylyltransferase: WS86_05940.
5) Adenylated molybdopterin => Molybdoenzyme molybdenum cofactor. Adenylated molybdopterin + Molybdate <=> Molybdoenzyme molybdenum cofactor + AMP + H2O (R09735, EC 2.10.1.1). Catalysed by molybdopterin molybdotransferase: WS86_06110, WS86_08575.

## Adenine ribonucleotide biosynthesis, IMP => ADP,ATP (module M00049, complete in this genome)
1) IMP => N6-(1,2-Dicarboxyethyl)-AMP. GTP + IMP + L-Aspartate <=> GDP + Orthophosphate + N6-(1,2-Dicarboxyethyl)-AMP (R01135, EC 6.3.4.4). Catalysed by adenylosuccinate synthase: WS86_08800.
2) N6-(1,2-Dicarboxyethyl)-AMP => AMP. N6-(1,2-Dicarboxyethyl)-AMP <=> Fumarate + AMP (R01083, EC 4.3.2.2). Catalysed by adenylosuccinate lyase: WS86_03605.
3) AMP => ADP. ATP + AMP <=> 2 ADP (R00127, EC 2.7.4.3). Catalysed by adenylate kinase: WS86_14585.
4) ADP => ATP. ATP + NDP <=> ADP + Nucleoside triphosphate (R00331, EC 2.7.4.6). Catalysed by nucleoside-diphosphate kinase: WS86_08725.

## Lipoic acid biosynthesis, plants and bacteria, octanoyl-ACP => dihydrolipoyl-E2/H (module M00881, complete in this genome)
1) Octanoyl-[acp] => [Lipoyl-carrier protein E2]-N6-octanoyl-L-lysine. Octanoyl-[acp] + Lipoyl-carrier protein E2 <=> [Lipoyl-carrier protein E2]-N6-octanoyl-L-lysine + Acyl-carrier protein (R12427, EC 2.3.1.181). Catalysed by lipoyl(octanoyl) transferase: WS86_16800.
2) [Lipoyl-carrier protein E2]-N6-octanoyl-L-lysine => Enzyme N6-(dihydrolipoyl)lysine. [Lipoyl-carrier protein E2]-N6-octanoyl-L-lysine + [Fe-S] cluster scaffold protein carrying a [4Fe-4S]2+ cluster + 2 S-Adenosyl-L-methionine + 2 Reduced [2Fe-2S] ferredoxin + 8 H+ <=> Enzyme N6-(dihydrolipoyl)lysine + [Fe-S] cluster scaffold protein + 2 Hydrogen sulfide + 4 Fe2+ + 2 L-Methionine + 2 5'-Deoxyadenosine + 2 Oxidized [2Fe-2S] ferredoxin (R12423, EC 2.8.1.8). Catalysed by lipoyl synthase: WS86_16795.
3) From the substrate of step 1: Octanoyl-[acp] => [Glycine cleavage system H]-N6-octanoyl-L-lysine. Octanoyl-[acp] + Glycine cleavage system H <=> [Glycine cleavage system H]-N6-octanoyl-L-lysine + Acyl-carrier protein (R12428, EC 2.3.1.181). Catalysed by lipoyl(octanoyl) transferase: WS86_16800.
4) [Glycine cleavage system H]-N6-octanoyl-L-lysine => Dihydrolipoylprotein. [Glycine cleavage system H]-N6-octanoyl-L-lysine + [Fe-S] cluster scaffold protein carrying a [4Fe-4S]2+ cluster + 2 S-Adenosyl-L-methionine + 2 Reduced [2Fe-2S] ferredoxin + 8 H+ <=> Dihydrolipoylprotein + [Fe-S] cluster scaffold protein + 2 Hydrogen sulfide + 4 Fe2+ + 2 L-Methionine + 2 5'-Deoxyadenosine + 2 Oxidized [2Fe-2S] ferredoxin (R12424, EC 2.8.1.8). Catalysed by lipoyl synthase: WS86_16795.

## Glutathione biosynthesis, glutamate => glutathione (module M00118, complete in this genome)
1) L-Glutamate => gamma-L-Glutamyl-L-cysteine. ATP + L-Glutamate + L-Cysteine <=> ADP + Orthophosphate + gamma-L-Glutamyl-L-cysteine (R00894, EC 6.3.2.2). Catalysed by glutamate---cysteine ligase: WS86_16695, WS86_18495.
2) gamma-L-Glutamyl-L-cysteine => Glutathione. ATP + gamma-L-Glutamyl-L-cysteine + Glycine <=> ADP + Orthophosphate + Glutathione (R00497, EC 6.3.2.3). Catalysed by glutathione synthase: WS86_16690.

## Cobalamin biosynthesis, anaerobic, uroporphyrinogen III => sirohydrochlorin => cobyrinate a,c-diamide (module M00924, partly present)
1) Uroporphyrinogen III => Precorrin 2. 2 S-Adenosyl-L-methionine + Uroporphyrinogen III <=> 2 S-Adenosyl-L-homocysteine + Precorrin 2 (R03194, EC 2.1.1.107). Catalysed by uroporphyrin-III C-methyltransferase: WS86_14215, WS86_25340; uroporphyrinogen III methyltransferase / synthase: WS86_13935.
2) Precorrin 2 => Sirohydrochlorin. Reaction R03947. No gene is listed for this step.
3) Sirohydrochlorin => Cobalt-sirohydrochlorin. Sirohydrochlorin + Cobalt ion <=> Cobalt-sirohydrochlorin + 2 H+ (R05807, EC 4.99.1.3). Catalysed by sirohydrochlorin cobaltochelatase: WS86_14205.
4) Cobalt-sirohydrochlorin => Cobalt-factor III. Cobalt-sirohydrochlorin + S-Adenosyl-L-methionine <=> Cobalt-factor III + S-Adenosyl-L-homocysteine (R05808, EC 2.1.1.151). Catalysed by precorrin-2/cobalt-factor-2 C20-methyltransferase: WS86_09660.
5) Cobalt-factor III => Cobalt-precorrin 4. S-Adenosyl-L-methionine + Cobalt-factor III + Reduced acceptor <=> S-Adenosyl-L-homocysteine + Cobalt-precorrin 4 + Acceptor (R11580, EC 2.1.1.272). Catalysed by cobalt-precorrin 5A hydrolase / cobalt-factor III methyltransferase / precorrin-3B C17-methyltransferase: WS86_09665.
6) Cobalt-precorrin 4 => Cobalt-precorrin 5A. Cobalt-precorrin 4 + S-Adenosyl-L-methionine <=> Cobalt-precorrin 5A + S-Adenosyl-L-homocysteine (R05810, EC 2.1.1.271). Catalysed by precorrin-4/cobalt-precorrin-4 C11-methyltransferase: WS86_09630.
7) Cobalt-precorrin 5A => Cobalt-precorrin 5B. Cobalt-precorrin 5A + H2O <=> Cobalt-precorrin 5B + Acetaldehyde (R07772, EC 3.7.1.12). Catalysed by cobalt-precorrin 5A hydrolase: WS86_09720; cobalt-precorrin 5A hydrolase / cobalt-factor III methyltransferase / precorrin-3B C17-methyltransferase: WS86_09665.
8) Cobalt-precorrin 5B => Cobalt-precorrin 6. Cobalt-precorrin 5B + S-Adenosyl-L-methionine <=> Cobalt-precorrin 6 + S-Adenosyl-L-homocysteine (R07773, EC 2.1.1.195). Catalysed by cobalt-precorrin-5B (C1)-methyltransferase: WS86_09640.
9) Cobalt-precorrin 6 => Cobalt-dihydro-precorrin 6. Cobalt-precorrin 6 + NADH + H+ <=> Cobalt-dihydro-precorrin 6 + NAD+ (R05812, EC 1.3.1.106). Catalysed by precorrin-6A/cobalt-precorrin-6A reductase: WS86_09635.
10) Cobalt-dihydro-precorrin 6 => Cobalt-precorrin 7. Cobalt-dihydro-precorrin 6 + S-Adenosyl-L-methionine <=> Cobalt-precorrin 7 + S-Adenosyl-L-homocysteine + CO2 (R07774, EC 2.1.1.196). Catalysed by precorrin-6B C5,15-methyltransferase / cobalt-precorrin-6B C5,C15-methyltransferase: WS86_09645.
